One subsystem of HBEC_with_HMPV_VBOF (MSBIDynamics/HMPV-Host-VBOF), a genome-scale metabolic model of Homo sapiens: 7 reactions and 4 genes.
The model file names no subsystems; reactions are grouped by the subsystem or pathway that their identifiers have in BiGG, VMH, KEGG or MetaCyc, so a group may be only a fragment of its pathway.

1. Arabinose reductase, EC 1.1.1.21, 1.1.1.2
   L-Arabinose + H+ + Nicotinamide adenine dinucleotide phosphate - reduced → L Arabinitol + Nicotinamide adenine dinucleotide phosphate  (cytosol)
   Genes: AKR7A2 or AKR1B1 or AKR1A1 or AKR1A1

2. L-arabinitol 4-dehydrogenase, EC 1.1.1.12
   L Arabinitol + Nicotinamide adenine dinucleotide ⇌ H+ + Nicotinamide adenine dinucleotide - reduced + L-Xylulose  (cytosol)

3. Dehydro-L-gulonate decarboxylase, EC 4.1.1.34
   3-Dehydro-L-gulonate + H+ ⇌ CO2 + L-Xylulose  (cytosol)

4. Xylulose reductase, EC 1.1.1.10
   H+ + Nicotinamide adenine dinucleotide phosphate - reduced + L-Xylulose ⇌ Nicotinamide adenine dinucleotide phosphate + Xylitol  (cytosol)
   Genes: DCXR

5. Xylitol dehydrogenase  D xyulose forming, EC 1.1.1.14, 1.1.1.9
   Nicotinamide adenine dinucleotide + Xylitol ⇌ H+ + Nicotinamide adenine dinucleotide - reduced + D-Xylulose  (cytosol)

6. L-gulonate 3-dehydrogenase, EC 1.1.1.45
   L-gulonate + Nicotinamide adenine dinucleotide ⇌ 3-Dehydro-L-gulonate + H+ + Nicotinamide adenine dinucleotide - reduced  (cytosol)

7. Gulonate dehydrogenase, endoplasmic reticulum, EC 1.1.1.19, 1.1.1.2
   D-Glucuronate + H+ + Nicotinamide adenine dinucleotide phosphate - reduced ⇌ L-gulonate + Nicotinamide adenine dinucleotide phosphate  (endoplasmic reticulum)

Genes: AKR7A2, AKR1B1, AKR1A1, DCXR

Subsystem: Pentose and glucuronate interconversions